A KEGG organism pathway
Organism: Scomber scombrus (Atlantic mackerel) (Eukaryotes > Animals > Fishes > other Teleostei) (part 10 of 13)
Derived from the reference map by orthology, which does not show that the pathway is active here.

Further reactions:
dTTP <=> dTMP. dTTP + H2O <=> dTMP + Diphosphate (R11323, EC 3.6.1.9, 3.6.1.-). Catalysed by ectonucleotide pyrophosphatase/phosphodiesterase family member 1/3: 133996799, enpp1; putative bifunctional nucleoside triphosphate pyrophosphatase / methyltransferase: asmtl.
Thymidine <=> dTMP. dTMP + H2O <=> Thymidine + Orthophosphate (R01569, EC 3.1.3.5, 3.1.3.89). Catalysed by 5'-nucleotidase: 133981671, nt5c2a, nt5c2l1, nt5c1aa, 133997529, 134000642, 134000976, nt5c2b, 134003777; 5'-deoxynucleotidase: hddc2; 5'-nucleotidase: 133997123, 134001305.
iGb4-Cer + UDP-N-acetyl-D-galactosamine <=> (Gal)2 (GalNAc)2 (Glc)1 (Cer)1. UDP-N-acetyl-D-galactosamine + iGb4-Cer <=> UDP + G02977 (R11322, EC 2.4.1.88). Catalysed by globoside alpha-N-acetylgalactosaminyltransferase: 133977898, 133999744.
Thomsen-Friedenreich antigen <=> Sialyl T antigen. CMP-N-acetylneuraminate + Thomsen-Friedenreich antigen <=> CMP + Sialyl T antigen (R05913, EC 2.4.3.4). Catalysed by beta-galactoside alpha-2,3-sialyltransferase (sialyltransferase 4A): 133997076; beta-galactoside alpha-2,3-sialyltransferase (sialyltransferase 4B): st3gal2 (133982529).
Sialyl T antigen <=> (Gal)1 (GalNAc)1 (Neu5Ac)2 (Ser/Thr)1. CMP-N-acetylneuraminate + Sialyl T antigen <=> CMP + G00027 (R05914, EC 2.4.3.3, 2.4.3.7). Catalysed by N-acetylgalactosaminide alpha-2,6-sialyltransferase (sialyltransferase 7C): st6galnac3 (133990741); N-acetylgalactosaminide alpha-2,6-sialyltransferase (sialyltransferase 7D): st6galnac4 (133994897); alpha-N-acetylgalactosaminide alpha-2,6-sialyltransferase (sialyltransferase 7A): 134003131; alpha-N-acetylgalactosaminide alpha-2,6-sialyltransferase (sialyltransferase 7B): st6galnac (134003309).
(GalNAc)1 (GlcNAc)1 (Ser/Thr)1 <=> (Gal)1 (GalNAc)1 (GlcNAc)1 (Ser/Thr)1. UDP-D-galactose + G00031 <=> UDP + G00032 (R07628, EC 2.4.1.-). Catalysed by beta-1,4-galactosyltransferase 5: b4galt5.
Biotin <=> Biotinyl-5'-AMP. ATP + Biotin <=> Diphosphate + Biotinyl-5'-AMP (R01074, EC 6.3.4.10, 6.3.4.11, 6.3.4.15, 6.3.4.9). Catalysed by biotin---protein ligase: hlcs (133994128).
Biotinyl-5'-AMP <=> Holo-[carboxylase]. Biotinyl-5'-AMP + Apo-[carboxylase] <=> AMP + Holo-[carboxylase] (R05145, EC 6.3.4.10, 6.3.4.11, 6.3.4.15, 6.3.4.9). Catalysed by biotin---protein ligase: hlcs.
HCO3- <=> CO2. HCO3- + H+ <=> CO2 + H2O (R10092, EC 4.2.1.1). Catalysed by carbonic anhydrase: ca7 (133977640), ca5a (133981607), ca12 (133982462), ca14 (133983890), ca6 (133987540), ca8 (133990276), car15 (133995688); carbonic anhydrase 2: cahz (133990350), 134002189; carbonic anhydrase 4: ca4b (133980983), ca4c (133993549), ca4a (133994040), 134003630, 134003868.
Starch <=> alpha-D-Glucose. Starch + H2O <=> D-Glucose + Starch (R01790, EC 3.2.1.3). Catalysed by maltase-glucoamylase: si.
Starch <=> Dextrin. Starch <=> Dextrin + Maltose (R02112, EC 3.2.1.1). Catalysed by alpha-amylase: amy2a (133990208).
Maltodextrin <=> Maltose. Maltodextrin + H2O <=> Maltose (R11262, EC 3.2.1.1). Catalysed by alpha-amylase: amy2a.
Maltose <=> D-Glucose. Maltose + H2O <=> 2 D-Glucose (R00028, EC 3.2.1.20). Catalysed by maltase-glucoamylase: si; lysosomal alpha-glucosidase: gaa2, gaa; neutral alpha-glucosidase C: ganc.
S-Adenosyl-L-homocysteine <=> S-Adenosyl-L-methionine. S-Adenosyl-L-methionine + Glycine <=> S-Adenosyl-L-homocysteine + Sarcosine (R00367, EC 2.1.1.20). Catalysed by glycine N-methyltransferase: gnmt (134000373).
6-Pyruvoyltetrahydropterin <=> 6-Lactoyl-5,6,7,8-tetrahydropterin. 6-Lactoyl-5,6,7,8-tetrahydropterin + NADP+ <=> 6-Pyruvoyltetrahydropterin + NADPH + H+ (R04285, EC 1.1.1.184, 1.1.1.21). Catalysed by aldehyde reductase: 134004182; carbonyl reductase 1: cbr1 (133992086).
6-Lactoyl-5,6,7,8-tetrahydropterin <=> Tetrahydrobiopterin. Tetrahydrobiopterin + NADP+ <=> 6-Lactoyl-5,6,7,8-tetrahydropterin + NADPH + H+ (R01813, EC 1.1.1.153). Catalysed by sepiapterin reductase: sprb, spra.
Tetrahydrobiopterin <=> Dihydrobiopterin. Dihydrobiopterin + NADH + H+ <=> Tetrahydrobiopterin + NAD+ (R01793, EC 1.5.1.34). Catalysed by dihydropteridine reductase: qdpra (133985493).
7,8-Dihydrobiopterin <=> Sepiapterin. 7,8-Dihydrobiopterin + NADP+ <=> Sepiapterin + NADPH + H+ (R02975, EC 1.1.1.153, 1.1.1.184). Catalysed by sepiapterin reductase: sprb, spra; carbonyl reductase 1: cbr1.
Tetrahydrobiopterin <=> Dihydrobiopterin. Dihydrobiopterin + NADPH + H+ <=> Tetrahydrobiopterin + NADP+ (R01794, EC 1.5.1.34). Catalysed by dihydropteridine reductase: qdpra.
Tetrahydrobiopterin <=> 4a-Hydroxytetrahydrobiopterin. L-Phenylalanine + Tetrahydrobiopterin + Oxygen <=> L-Tyrosine + 4a-Hydroxytetrahydrobiopterin (R07211, EC 1.14.16.1). Catalysed by phenylalanine-4-hydroxylase: pah.
4a-Hydroxytetrahydrobiopterin <=> Dihydrobiopterin. 4a-Hydroxytetrahydrobiopterin <=> Dihydrobiopterin + H2O (R04734, EC 4.2.1.96). Catalysed by 4a-hydroxytetrahydrobiopterin dehydratase: pcbd1 (133991522), 133994467.
Tetrahydrobiopterin <=> 4a-Hydroxytetrahydrobiopterin. L-Tyrosine + Tetrahydrobiopterin + Oxygen <=> 3,4-Dihydroxy-L-phenylalanine + 4a-Hydroxytetrahydrobiopterin (R07212, EC 1.14.16.2). Catalysed by tyrosine 3-monooxygenase: th, th2.
Tetrahydrobiopterin <=> 4a-Hydroxytetrahydrobiopterin. L-Tryptophan + Tetrahydrobiopterin + Oxygen <=> 5-Hydroxy-L-tryptophan + 4a-Hydroxytetrahydrobiopterin (R07213, EC 1.14.16.4). Catalysed by tryptophan 5-monooxygenase: tph2, tph1a, 134000566.
Tetrahydrobiopterin <=> 6-(1'-Hydroxy-2'-oxopropyl)-tetrahydropterin. Tetrahydrobiopterin + NADP+ <=> 6-(1'-Hydroxy-2'-oxopropyl)-tetrahydropterin + NADPH + H+ (R11764, EC 1.1.1.21). Catalysed by aldehyde reductase: 134004182.
6-(1'-Hydroxy-2'-oxopropyl)-tetrahydropterin <=> 6-Pyruvoyltetrahydropterin. 6-(1'-Hydroxy-2'-oxopropyl)-tetrahydropterin + NADP+ <=> 6-Pyruvoyltetrahydropterin + NADPH + H+ (R11763, EC 1.1.1.153). Catalysed by sepiapterin reductase: sprb, spra.
Tetrahydrobiopterin <=> 7,8-Dihydrobiopterin. Tetrahydrobiopterin + NADP+ <=> 7,8-Dihydrobiopterin + NADPH + H+ (R11765, EC 1.5.1.3). Catalysed by dihydrofolate reductase: dhfr, zgc:153031.
Naringenin <=> Naringenin 7-O-beta-D-glucoside. Naringenin 7-O-beta-D-glucoside + H2O <=> Naringenin + beta-D-Glucose (R13081, EC 3.2.1.21). Catalysed by beta-glucosidase: gba3.
N-Acetylneuraminate <=> N-Acetyl-D-mannosamine. N-Acetylneuraminate <=> N-Acetyl-D-mannosamine + Pyruvate (R01811, EC 4.1.3.3). Catalysed by N-acetylneuraminate lyase: npl (133984664).
Tyramine <=> 4-Hydroxyphenylacetaldehyde. Tyramine + H2O + Oxygen <=> 4-Hydroxyphenylacetaldehyde + Ammonia + Hydrogen peroxide (R02382, EC 1.4.3.21, 1.4.3.4). Catalysed by monoamine oxidase: maoa, si:ch211-127i16.2; primary-amine oxidase: aoc2, 134000127.
Very-long-chain acyl-CoA <=> Very-long-chain trans-2,3-dehydroacyl-CoA. Very-long-chain acyl-CoA + NADP+ <=> Very-long-chain trans-2,3-dehydroacyl-CoA + NADPH + H+ (R10828, EC 1.3.1.93). Catalysed by very-long-chain enoyl-CoA reductase: tecrb (133987973), tecra (134000288), tecrl2a (134001910).
1,3-Diaminopropane <=> 3-Aminopropanal. 1,3-Diaminopropane + Oxygen + H2O <=> 3-Aminopropanal + Ammonia + Hydrogen peroxide (R03139, EC 1.4.3.21). Catalysed by primary-amine oxidase: aoc2, 134000127.
(S)-4-Hydroxymandelonitrile <=> Dhurrin. Dhurrin + H2O <=> (S)-4-Hydroxymandelonitrile + beta-D-Glucose (R10035, EC 3.2.1.21). Catalysed by beta-glucosidase: gba3.
Sphinganine <=> Sphinganine 1-phosphate. ATP + Sphinganine <=> ADP + Sphinganine 1-phosphate (R02976, EC 2.7.1.91). Catalysed by sphingosine kinase: sphk2, 133989144, 133999888.
Sphinganine 1-phosphate <=> Ethanolamine phosphate. Sphinganine 1-phosphate <=> Ethanolamine phosphate + Hexadecanal (R02464, EC 4.1.2.27). Catalysed by sphinganine-1-phosphate aldolase: sgpl1.
Ethanolamine phosphate <=> Acetaldehyde. Ethanolamine phosphate + H2O <=> Acetaldehyde + Ammonia + Orthophosphate (R00748, EC 4.2.3.2). Catalysed by ethanolamine-phosphate phospho-lyase: etnppl (134005449).
Sphinganine <=> Dihydroceramide. Dihydroceramide + H2O <=> Fatty acid + Sphinganine (R06518, EC 3.5.1.23). Catalysed by dihydroceramidase: acer3 (133993984); acid ceramidase: asah1b; neutral ceramidase: asah2.
Sphinganine <=> Sphinganine 1-phosphate. Sphinganine 1-phosphate + H2O <=> Sphinganine + Orthophosphate (R06520, EC 3.1.3.4). Catalysed by phospholipid phosphatase: 133979587, plpp3, plpp2b, 133990968, 133994095, plpp1a, ppap2d, 134001129; sphingosine-1-phosphate phosphatase 1: 134001050; sphingosine-1-phosphate phosphotase 2: sgpp2 (133980488).
Phytosphingosine <=> Phytoceramide. Phytoceramide + H2O <=> Fatty acid + Phytosphingosine (R06528, EC 3.5.1.23). Catalysed by acid ceramidase: asah1b; neutral ceramidase: asah2.
N-Acylsphingosine <=> Ceramide 1-phosphate. ATP + N-Acylsphingosine <=> ADP + Ceramide 1-phosphate (R01495, EC 2.7.1.138). Catalysed by ceramide kinase: 133981653, zgc:158263 (133988200), cerk (134004820).
N-Acylsphingosine <=> Sphingosine. Acyl-CoA + Sphingosine <=> CoA + N-Acylsphingosine (R01496, EC 2.3.1.291, 2.3.1.297, 2.3.1.298, 2.3.1.299). Catalysed by sphingoid base N-stearoyltransferase: cers1; sphingoid base N-palmitoyltransferase: cers5, 133987630, cers6; very-long-chain ceramide synthase: cers2b, cers4a, 133990694, cers2a; very-long-chain ceramide synthase / ultra-long-chain ceramide synthase: cers3b, cers3a.
Sphingosine <=> Psychosine. UDP-alpha-D-galactose + Sphingosine <=> UDP + Psychosine (R01928, EC 2.4.1.47). Catalysed by ceramide galactosyltransferase: ugt8.
Sphingosine <=> Sphingosine 1-phosphate. Sphingosine 1-phosphate + H2O <=> Sphingosine + Orthophosphate (R06521, EC 3.1.3.4). Catalysed by phospholipid phosphatase: 133979587, plpp3, plpp2b, 133990968, 133994095, plpp1a, ppap2d, 134001129; sphingosine-1-phosphate phosphatase 1: 134001050; sphingosine-1-phosphate phosphotase 2: sgpp2.
Sphingosine <=> Psychosine. Psychosine + H2O <=> D-Galactose + Sphingosine (R13179, EC 3.2.1.46). Catalysed by galactosylceramidase: galcb (134000518).
N-Acylsphingosine <=> Glucosylceramide. Glucosylceramide + H2O <=> D-Glucose + N-Acylsphingosine (R01498, EC 3.2.1.45). Catalysed by glucosylceramidase: gba1 (133984119); non-lysosomal glucosylceramidase: gba2 (134005686).
N-Acylsphingosine <=> Sphingomyelin. Sphingomyelin + H2O <=> N-Acylsphingosine + Choline phosphate (R02541, EC 3.1.4.12). Catalysed by sphingomyelin phosphodiesterase: smpd1 (133993969); sphingomyelin phosphodiesterase 2: smpd2b (133977660); sphingomyelin phosphodiesterase 3: smpd3 (133982207), smpd5 (133983475); sphingomyelin phosphodiesterase 4: smpd4 (133978018); ectonucleotide pyrophosphatase/phosphodiesterase family member 7: zgc:153896 (133983994), 133999261.
N-Acylsphingosine <=> Galactosylceramide. Galactosylceramide + H2O <=> D-Galactose + N-Acylsphingosine (R03617, EC 3.2.1.46). Catalysed by galactosylceramidase: galcb.
Galactosylceramide <=> GM4. Galactosylceramide + N-Acetylneuraminate <=> GM4 + H2O (R04018, EC 3.2.1.18). Catalysed by sialidase-1: neu1 (133996117); sialidase-2/3/4: neu4 (133980367), 133985900, neu3.1 (133993832), 134000493, 134000587, 134000959, 134001230, 134001231.
Galactosylceramide <=> Sulfatide. Sulfatide + H2O <=> Galactosylceramide + Sulfate (R04856, EC 3.1.6.8). Catalysed by arylsulfatase A: arsa (133981992).
N-Acylsphingosine <=> Ceramide 1-phosphate. Ceramide 1-phosphate + H2O <=> N-Acylsphingosine + Orthophosphate (R06522, EC 3.1.3.4). Catalysed by phospholipid phosphatase: 133979587, plpp3, plpp2b, 133990968, 133994095, plpp1a, ppap2d, 134001129; sphingosine-1-phosphate phosphatase 1: 134001050; sphingosine-1-phosphate phosphotase 2: sgpp2.
N-Acylsphingosine <=> Sphingomyelin. N-Acylsphingosine + Phosphatidylcholine <=> Sphingomyelin + 1,2-Diacyl-sn-glycerol (R08969, EC 2.7.8.27). Catalysed by sphingomyelin synthase / ceramide phosphoethanolamine synthase / phosphatidylethanolamine phospholipase C: sgms2a (133986244), 133991944, sgms2b (134006124).
S-(Hydroxymethyl)glutathione <=> S-Formylglutathione. S-(Hydroxymethyl)glutathione + NAD+ <=> S-Formylglutathione + NADH + H+ (R06983, EC 1.1.1.284). Catalysed by S-(hydroxymethyl)glutathione dehydrogenase / alcohol dehydrogenase: 133985513, 133985885, 134001335, 134001336, 134001337.
S-Formylglutathione <=> Formate. S-Formylglutathione + H2O <=> Formate + Glutathione (R00527, EC 3.1.2.12). Catalysed by S-formylglutathione hydrolase: esd (133993441).
(GlcNAc)2 (Man)5 (Asn)1 <=> (GlcNAc)3 (Man)5 (Asn)1. UDP-N-acetyl-D-glucosamine + G00012 <=> UDP + G00013 (R05983, EC 2.4.1.101). Catalysed by alpha-1,3-mannosyl-glycoprotein beta-1,2-N-acetylglucosaminyltransferase: mgat1a (133983249), mgat1b (133996072).
(GalNAc)2 (GlcA)1 (S)2 <=> DWA-2. G12336 + H2O <=> DWA-2 + N-Acetylgalactosamine 4-sulfate (R07825, EC 3.2.1.35). Catalysed by hyaluronoglucosaminidase: hyal2a, hyal2b, hyal1, hyal6, 133981661, 133981824, hyal4, si:dkey-72l14.3, hyal3, 134004831, 134006204.
Molybdoenzyme molybdenum cofactor <=> Thio-molybdenum cofactor. Molybdoenzyme molybdenum cofactor + L-Cysteine + Reduced acceptor + H+ <=> Thio-molybdenum cofactor + L-Alanine + H2O + Acceptor (R11583, EC 2.8.1.9). Catalysed by molybdenum cofactor sulfurtransferase: mocos (133991661).
Dopamine <=> 3,4-Dihydroxyphenylacetaldehyde. Dopamine + H2O + Oxygen <=> 3,4-Dihydroxyphenylacetaldehyde + Ammonia + Hydrogen peroxide (R04300, EC 1.4.3.21, 1.4.3.4). Catalysed by monoamine oxidase: maoa, si:ch211-127i16.2; primary-amine oxidase: aoc2, 134000127.
Dopamine <=> 3-Methoxytyramine. S-Adenosyl-L-methionine + Dopamine <=> S-Adenosyl-L-homocysteine + 3-Methoxytyramine (R04301, EC 2.1.1.6). Catalysed by catechol O-methyltransferase: comtb (133977801), tomt (133980378), 133986195, comta (133987737).
3-Methoxytyramine <=> 3-Methoxy-4-hydroxyphenylacetaldehyde. 3-Methoxytyramine + H2O + Oxygen <=> 3-Methoxy-4-hydroxyphenylacetaldehyde + Hydrogen peroxide + Ammonia (R04890, EC 1.4.3.4). Catalysed by monoamine oxidase: maoa, si:ch211-127i16.2.
3-Methoxy-4-hydroxyphenylacetaldehyde <=> Homovanillate. 3-Methoxy-4-hydroxyphenylacetaldehyde + NAD+ + H2O <=> Homovanillate + NADH + H+ (R04888, EC 1.2.1.5). Catalysed by aldehyde dehydrogenase (NAD(P)+): aldh3b4, aldh3b1.
Homovanillate <=> 3,4-Dihydroxyphenylacetate. S-Adenosyl-L-methionine + 3,4-Dihydroxyphenylacetate <=> S-Adenosyl-L-homocysteine + Homovanillate (R03304, EC 2.1.1.6). Catalysed by catechol O-methyltransferase: comtb, tomt, 133986195, comta.
3-Methoxy-4-hydroxyphenylacetaldehyde <=> Homovanillate. 3-Methoxy-4-hydroxyphenylacetaldehyde + NADP+ + H2O <=> Homovanillate + NADPH + H+ (R04889, EC 1.2.1.5). Catalysed by aldehyde dehydrogenase (NAD(P)+): aldh3b4, aldh3b1.
gamma-L-Glutamyl-L-cysteine <=> 5-Oxoproline + L-Cysteine (R02743, EC 4.3.2.9). Catalysed by gamma-glutamylcyclotransferase: ggcta (133996671).
5-Oxoproline <=> L-Glutamate. ATP + 5-Oxoproline + 2 H2O <=> ADP + Orthophosphate + L-Glutamate (R00251, EC 3.5.2.9). Catalysed by 5-oxoprolinase (ATP-hydrolysing): oplah (134002108).
Propanoate <=> Propanoyl-CoA. ATP + Propanoate + CoA <=> AMP + Diphosphate + Propanoyl-CoA (R00925, EC 6.2.1.1, 6.2.1.17). Catalysed by acetyl-CoA synthetase: 133987980, acss2l, 133991579, 133997454; propionyl-CoA synthetase: acss3 (134004598).
D-Tagatose 6-phosphate <=> D-Tagatose 1,6-bisphosphate. D-Tagatose 6-phosphate + ATP <=> D-Tagatose 1,6-bisphosphate + ADP (R03236, EC 2.7.1.11). Catalysed by 6-phosphofructokinase 1: pfkmb, pfkma, 133990016, pfkla, pfkpa.
D-Tagatose 6-phosphate <=> D-Tagatose 1,6-bisphosphate. CTP + D-Tagatose 6-phosphate <=> CDP + D-Tagatose 1,6-bisphosphate (R03237, EC 2.7.1.11). Catalysed by 6-phosphofructokinase 1: pfkmb, pfkma, 133990016, pfkla, pfkpa.
D-Tagatose 6-phosphate <=> D-Tagatose 1,6-bisphosphate. UTP + D-Tagatose 6-phosphate <=> UDP + D-Tagatose 1,6-bisphosphate (R03238, EC 2.7.1.11). Catalysed by 6-phosphofructokinase 1: pfkmb, pfkma, 133990016, pfkla, pfkpa.
D-Tagatose 6-phosphate <=> D-Tagatose 1,6-bisphosphate. ITP + D-Tagatose 6-phosphate <=> IDP + D-Tagatose 1,6-bisphosphate (R03239, EC 2.7.1.11). Catalysed by 6-phosphofructokinase 1: pfkmb, pfkma, 133990016, pfkla, pfkpa.
D-myo-Inositol 1,4,5-trisphosphate <=> 1D-myo-Inositol 1,4-bisphosphate. D-myo-Inositol 1,4,5-trisphosphate + H2O <=> 1D-myo-Inositol 1,4-bisphosphate + Orthophosphate (R03394, EC 3.1.3.56). Catalysed by inositol polyphosphate 5-phosphatase INPP5A: inpp5l, inpp5a; inositol polyphosphate 5-phosphatase INPP5J/K: inpp5jb, inpp5ka, inpp5kb, inpp5ja.
1D-myo-Inositol 1,4-bisphosphate <=> myo-Inositol 4-phosphate. 1D-myo-Inositol 1,4-bisphosphate + H2O <=> myo-Inositol 4-phosphate + Orthophosphate (R03393, EC 3.1.3.57). Catalysed by inositol polyphosphate 1-phosphatase: inpp1.
myo-Inositol 4-phosphate <=> myo-Inositol. myo-Inositol 4-phosphate + H2O <=> myo-Inositol + Orthophosphate (R01186, EC 3.1.3.25). Catalysed by myo-inositol-1(or 4)-monophosphatase: 133991092, 133991093, impa2, 134002296.
D-myo-Inositol 1,4,5-trisphosphate <=> 1D-myo-Inositol 1,3,4,5-tetrakisphosphate. 1D-myo-Inositol 1,3,4,5-tetrakisphosphate + H2O <=> D-myo-Inositol 1,4,5-trisphosphate + Orthophosphate (R03434, EC 3.1.3.62). Catalysed by multiple inositol-polyphosphate phosphatase / 2,3-bisphosphoglycerate 3-phosphatase: 133976991, 133992359, 133992361.
1D-myo-Inositol 1,3,4,5-tetrakisphosphate <=> 1D-myo-Inositol 1,3,4-trisphosphate. ATP + 1D-myo-Inositol 1,3,4-trisphosphate <=> ADP + 1D-myo-Inositol 1,3,4,5-tetrakisphosphate (R03428, EC 2.7.1.159). Catalysed by inositol-1,3,4-trisphosphate 5/6-kinase / inositol-tetrakisphosphate 1-kinase: 133980538, 134000550.
D-myo-Inositol 1,4,5-trisphosphate <=> 1D-myo-Inositol 1,4,5,6-tetrakisphosphate. ATP + D-myo-Inositol 1,4,5-trisphosphate <=> ADP + 1D-myo-Inositol 1,4,5,6-tetrakisphosphate (R05800, EC 2.7.1.151). Catalysed by inositol-polyphosphate multikinase: ipmkb.
1D-myo-Inositol 1,4,5,6-tetrakisphosphate <=> 1D-myo-Inositol 1,3,4,5,6-pentakisphosphate. ATP + 1D-myo-Inositol 1,4,5,6-tetrakisphosphate <=> ADP + 1D-myo-Inositol 1,3,4,5,6-pentakisphosphate (R05801, EC 2.7.1.151). Catalysed by inositol-polyphosphate multikinase: ipmkb.
Putrescine <=> 4-Aminobutyraldehyde. Putrescine + Oxygen + H2O <=> 4-Aminobutyraldehyde + Ammonia + Hydrogen peroxide (R01151, EC 1.4.3.22). Catalysed by diamine oxidase: aoc1.
4-Aminobutyraldehyde <=> 4-Aminobutanoate. 4-Aminobutyraldehyde + NADP+ + H2O <=> 4-Aminobutanoate + NADPH + H+ (R01986, EC 1.2.1.3). Catalysed by aldehyde dehydrogenase (NAD+): 133980394, 133980396, 133982847, aldh3a2b, aldh16a1; aldehyde dehydrogenase family 9 member A1: aldh9a1a.1, aldh9a1b; aldehyde dehydrogenase family 7 member A1: aldh7a1.
4-Aminobutyraldehyde <=> 4-Aminobutanoate. 4-Aminobutyraldehyde + NAD+ + H2O <=> 4-Aminobutanoate + NADH + H+ (R02549, EC 1.2.1.3). Catalysed by aldehyde dehydrogenase (NAD+): 133980394, 133980396, 133982847, aldh3a2b, aldh16a1; aldehyde dehydrogenase family 9 member A1: aldh9a1a.1, aldh9a1b; aldehyde dehydrogenase family 7 member A1: aldh7a1.
N-Methylputrescine <=> 1-Methylpyrrolinium. N-Methylputrescine + Oxygen + H+ <=> 1-Methylpyrrolinium + Hydrogen peroxide + Ammonia (R04027, EC 1.4.3.21). Catalysed by primary-amine oxidase: aoc2, 134000127.
Putrescine <=> N-Acetylputrescine. Acetyl-CoA + Putrescine <=> CoA + N-Acetylputrescine (R01154, EC 2.3.1.57). Catalysed by diamine N-acetyltransferase: sat2b (133993905), 133994260, 134002489, sat2a.1 (134005984), 134005985, 134005987, 134005988.
Spermidine <=> Spermine. S-Adenosylmethioninamine + Spermidine <=> 5'-Methylthioadenosine + Spermine (R02869, EC 2.5.1.22). Catalysed by spermine synthase: sms (133993901).
5-Hydroxy-L-tryptophan <=> 5-Hydroxy-N-formylkynurenine. 5-Hydroxy-L-tryptophan + Oxygen <=> 5-Hydroxy-N-formylkynurenine (R02702, EC 1.13.11.52). Catalysed by indoleamine 2,3-dioxygenase: ido1, 133992318.
5-Hydroxy-N-formylkynurenine <=> 5-Hydroxykynurenine. 5-Hydroxy-N-formylkynurenine + H2O <=> 5-Hydroxykynurenine + Formate (R04911, EC 3.5.1.9). Catalysed by arylformamidase: afmid.
L-Noradrenaline <=> 3,4-Dihydroxymandelaldehyde. L-Noradrenaline + H2O + Oxygen <=> 3,4-Dihydroxymandelaldehyde + Ammonia + Hydrogen peroxide (R02532, EC 1.4.3.4). Catalysed by monoamine oxidase: maoa, si:ch211-127i16.2.
3,4-Dihydroxymandelaldehyde <=> L-Adrenaline. L-Adrenaline + H2O + Oxygen <=> 3,4-Dihydroxymandelaldehyde + Methylamine + Hydrogen peroxide (R02919, EC 1.4.3.4). Catalysed by monoamine oxidase: maoa, si:ch211-127i16.2.
L-Adrenaline <=> L-Metanephrine. S-Adenosyl-L-methionine + L-Adrenaline <=> S-Adenosyl-L-homocysteine + L-Metanephrine (R02920, EC 2.1.1.6). Catalysed by catechol O-methyltransferase: comtb, tomt, 133986195, comta.
L-Metanephrine <=> 3-Methoxy-4-hydroxyphenylglycolaldehyde. L-Metanephrine + H2O + Oxygen <=> 3-Methoxy-4-hydroxyphenylglycolaldehyde + Hydrogen peroxide + Methylamine (R04894, EC 1.4.3.4). Catalysed by monoamine oxidase: maoa, si:ch211-127i16.2.
3-Methoxy-4-hydroxyphenylglycolaldehyde <=> 3-Methoxy-4-hydroxymandelate. 3-Methoxy-4-hydroxyphenylglycolaldehyde + NAD+ + H2O <=> 3-Methoxy-4-hydroxymandelate + NADH + H+ (R04891, EC 1.2.1.5). Catalysed by aldehyde dehydrogenase (NAD(P)+): aldh3b4, aldh3b1.
3-Methoxy-4-hydroxyphenylglycolaldehyde <=> 3-Methoxy-4-hydroxymandelate. 3-Methoxy-4-hydroxyphenylglycolaldehyde + NADP+ + H2O <=> 3-Methoxy-4-hydroxymandelate + NADPH + H+ (R04892, EC 1.2.1.5). Catalysed by aldehyde dehydrogenase (NAD(P)+): aldh3b4, aldh3b1.
3,4-Dihydroxymandelaldehyde <=> 3,4-Dihydroxyphenylethyleneglycol. 3,4-Dihydroxyphenylethyleneglycol + NAD+ <=> 3,4-Dihydroxymandelaldehyde + NADH + H+ (R04880, EC 1.1.1.1). Catalysed by S-(hydroxymethyl)glutathione dehydrogenase / alcohol dehydrogenase: 133985513, 133985885, 134001335, 134001336, 134001337.
3,4-Dihydroxyphenylethyleneglycol <=> 3-Methoxy-4-hydroxyphenylethyleneglycol. S-Adenosyl-L-methionine + 3,4-Dihydroxyphenylethyleneglycol <=> S-Adenosyl-L-homocysteine + 3-Methoxy-4-hydroxyphenylethyleneglycol (R04881, EC 2.1.1.6). Catalysed by catechol O-methyltransferase: comtb, tomt, 133986195, comta.
3,4-Dihydroxymandelaldehyde <=> 3,4-Dihydroxymandelate. 3,4-Dihydroxymandelaldehyde + NAD+ + H2O <=> 3,4-Dihydroxymandelate + NADH + H+ (R04882, EC 1.2.1.5). Catalysed by aldehyde dehydrogenase (NAD(P)+): aldh3b4, aldh3b1.
3,4-Dihydroxymandelate <=> 3-Methoxy-4-hydroxymandelate. S-Adenosyl-L-methionine + 3,4-Dihydroxymandelate <=> S-Adenosyl-L-homocysteine + 3-Methoxy-4-hydroxymandelate (R04887, EC 2.1.1.6). Catalysed by catechol O-methyltransferase: comtb, tomt, 133986195, comta.
3,4-Dihydroxymandelaldehyde <=> 3,4-Dihydroxymandelate. 3,4-Dihydroxymandelaldehyde + NADP+ + H2O <=> 3,4-Dihydroxymandelate + NADPH + H+ (R04883, EC 1.2.1.5). Catalysed by aldehyde dehydrogenase (NAD(P)+): aldh3b4, aldh3b1.
L-Noradrenaline <=> L-Normetanephrine. S-Adenosyl-L-methionine + L-Noradrenaline <=> S-Adenosyl-L-homocysteine + L-Normetanephrine (R02534, EC 2.1.1.6). Catalysed by catechol O-methyltransferase: comtb, tomt, 133986195, comta.
L-Normetanephrine <=> 3-Methoxy-4-hydroxyphenylglycolaldehyde. L-Normetanephrine + H2O + Oxygen <=> 3-Methoxy-4-hydroxyphenylglycolaldehyde + Ammonia + Hydrogen peroxide (R04893, EC 1.4.3.4). Catalysed by monoamine oxidase: maoa, si:ch211-127i16.2.
L-Glutamate 5-semialdehyde <=> L-Glutamate. L-Glutamate 5-semialdehyde + NAD+ + H2O <=> L-Glutamate + NADH + H+ (R00245, EC 1.2.1.88). Catalysed by 1-pyrroline-5-carboxylate dehydrogenase: aldh4a1.
3'-Phosphoadenylyl sulfate <=> Adenylyl sulfate. 3'-Phosphoadenylyl sulfate + H2O <=> Adenylyl sulfate + Orthophosphate (R00508, EC 3.1.3.7). Catalysed by 3'(2'), 5'-bisphosphate nucleotidase: bpnt1 (133997419); Golgi-resident PAP phosphatase: bpnt2 (133991035).
D-Galactose <=> Galactitol. D-Galactose + NADH + H+ <=> Galactitol + NAD+ (R01093, EC 1.1.1.21). Catalysed by aldehyde reductase: 134004182.
D-Galactose <=> Galactitol. D-Galactose + NADPH + H+ <=> Galactitol + NADP+ (R01095, EC 1.1.1.21). Catalysed by aldehyde reductase: 134004182.
UDP-alpha-D-galactose <=> Lactose. UDP-alpha-D-galactose + D-Glucose <=> UDP + Lactose (R00503, EC 2.4.1.22). Catalysed by beta-1,4-galactosyltransferase 1: b4galt1l, 134002325; beta-1,4-galactosyltransferase 2: b4galt2.
Lactose <=> alpha-D-Glucose + D-Galactose. Lactose + H2O <=> alpha-D-Glucose + D-Galactose (R01678, EC 3.2.1.108, 3.2.1.23). Catalysed by lactase-phlorizin hydrolase: 133993294, 133993295, 133993296; beta-galactosidase: glb1.
Raffinose <=> Sucrose. Raffinose + H2O <=> D-Galactose + Sucrose (R01103, EC 3.2.1.22). Catalysed by alpha-galactosidase: gla (133986010).
Melibiose <=> D-Glucose. Melibiose + H2O <=> D-Galactose + D-Glucose (R01101, EC 3.2.1.22). Catalysed by alpha-galactosidase: gla.
D-Gal alpha 1->6D-Gal alpha 1->6D-Glucose <=> D-Galactose. D-Gal alpha 1->6D-Gal alpha 1->6D-Glucose + H2O <=> D-Galactose + Melibiose (R05549, EC 3.2.1.22). Catalysed by alpha-galactosidase: gla.
Raffinose <=> Stachyose. Stachyose + H2O <=> Raffinose + D-Galactose (R03634, EC 3.2.1.22). Catalysed by alpha-galactosidase: gla.
1-Alkyl-2-acylglycerol <=> 1-Alkyl-2-acylglycerophosphoethanolamine. CDP-ethanolamine + 1-Alkyl-2-acylglycerol <=> CMP + 1-Alkyl-2-acylglycerophosphoethanolamine (R06364, EC 2.7.8.1). Catalysed by ethanolaminephosphotransferase: selenoi; choline/ethanolamine phosphotransferase: cept1b.
sn-Glycerol 3-phosphate <=> Glycerone phosphate. sn-Glycerol 3-phosphate + NAD+ <=> Glycerone phosphate + NADH + H+ (R00842, EC 1.1.1.8). Catalysed by glycerol-3-phosphate dehydrogenase (NAD+): 133976274, 133977339, 133987139.
sn-Glycerol 3-phosphate <=> Glycerol. ATP + Glycerol <=> ADP + sn-Glycerol 3-phosphate (R00847, EC 2.7.1.30). Catalysed by glycerol kinase: gk (133976432), 133992582.
sn-Glycerol 3-phosphate <=> Glycerone phosphate. sn-Glycerol 3-phosphate + FAD <=> Glycerone phosphate + FADH2 (R00848, EC 1.1.5.3). Catalysed by glycerol-3-phosphate dehydrogenase: gpd2 (133976368).
Acylglycerone phosphate <=> O-Alkylglycerone phosphate. Acylglycerone phosphate + Long-chain alcohol <=> O-Alkylglycerone phosphate + Long-chain acid anion (R04311, EC 2.5.1.26). Catalysed by alkyldihydroxyacetonephosphate synthase: agps (133993153).
1-Alkyl-2-acetyl-sn-glycerol <=> 2-Acetyl-1-alkyl-sn-glycero-3-phosphocholine. CDP-choline + 1-Alkyl-2-acetyl-sn-glycerol <=> CMP + 2-Acetyl-1-alkyl-sn-glycero-3-phosphocholine (R04321, EC 2.7.8.2). Catalysed by diacylglycerol cholinephosphotransferase: chpt1; choline/ethanolamine phosphotransferase: cept1b.
2-Acetyl-1-alkyl-sn-glycero-3-phosphocholine <=> 1-Organyl-2-lyso-sn-glycero-3-phosphocholine. Acetyl-CoA + 1-Organyl-2-lyso-sn-glycero-3-phosphocholine <=> CoA + 2-Acetyl-1-alkyl-sn-glycero-3-phosphocholine (R03437, EC 2.3.1.67). Catalysed by lysophosphatidylcholine acyltransferase / lyso-PAF acetyltransferase: lpcat2 (133981542), 133983545, lpcat1 (133996568); lysophospholipid acyltransferase: lpcat4 (134005890).
1-Organyl-2-lyso-sn-glycero-3-phosphocholine <=> 1-Radyl-2-acyl-sn-glycero-3-phosphocholine. Acyl-CoA + 1-Organyl-2-lyso-sn-glycero-3-phosphocholine <=> CoA + 1-Radyl-2-acyl-sn-glycero-3-phosphocholine (R03438, EC 2.3.1.23). Catalysed by lysophosphatidylcholine acyltransferase / lyso-PAF acetyltransferase: lpcat2, 133983545, lpcat1.
1-Organyl-2-lyso-sn-glycero-3-phosphocholine <=> 1-Radyl-2-acyl-sn-glycero-3-phosphocholine. 1-Radyl-2-acyl-sn-glycero-3-phosphocholine + H2O <=> 1-Organyl-2-lyso-sn-glycero-3-phosphocholine + Carboxylate (R07387, EC 3.1.1.4). Catalysed by secretory phospholipase A2: pla2g1b, 133991188, pla2g12b, pla2g12a, 133994938, pla2g3, 133995485, pla2g10; phospholipase B1, membrane-associated: 133997378, 134001190; cytosolic phospholipase A2: pla2g4ab, 133999783, 134000062; calcium-independent phospholipase A2: pla2g6; HRAS-like suppressor 3: plaat1l, 133985421, 133985422, 133985423, 133985986, 133986233, 133986378, 134000907.
2-Acetyl-1-alkyl-sn-glycero-3-phosphocholine <=> 1-Organyl-2-lyso-sn-glycero-3-phosphocholine. 2-Acetyl-1-alkyl-sn-glycero-3-phosphocholine + H2O <=> 1-Organyl-2-lyso-sn-glycero-3-phosphocholine + Acetate (R04452, EC 3.1.1.47). Catalysed by platelet-activating factor acetylhydrolase: pla2g7 (133997916); platelet-activating factor acetylhydrolase IB subunit alpha: 133994548; platelet-activating factor acetylhydrolase IB subunit beta/gamma: pafah1b3 (133983328), pafah1b2 (133993770).
1,2-Diacyl-sn-glycerol <=> Phosphatidate. ATP + 1,2-Diacyl-sn-glycerol <=> ADP + Phosphatidate (R02240, EC 2.7.1.107). Catalysed by diacylglycerol kinase (ATP): 133976396, dgkab (133977306), 133979967, dgkzb (133981609), dgkb (133983191), 133986369, dgkaa (133988323), dgkh (133992705), dgkg (133992722), dgke (133998496), dgki (134004212), si:dkey-172j4.3 (134005914).
N-Acetyl-D-glucosamine 6-phosphate <=> D-Glucosamine 6-phosphate. N-Acetyl-D-glucosamine 6-phosphate + H2O <=> D-Glucosamine 6-phosphate + Acetate (R02059, EC 3.5.1.25). Catalysed by N-acetylglucosamine-6-phosphate deacetylase: amdhd2 (133976769).
cis-4-Hydroxy-D-proline <=> 1-Pyrroline-4-hydroxy-2-carboxylate. cis-4-Hydroxy-D-proline + Oxygen <=> 1-Pyrroline-4-hydroxy-2-carboxylate + Hydrogen peroxide (R04221, EC 1.4.3.3). Catalysed by D-amino-acid oxidase: 133979515.
3-(Methylthio)propanoate <=> 1,2-Dihydroxy-5-(methylthio)pent-1-en-3-one. 1,2-Dihydroxy-5-(methylthio)pent-1-en-3-one + Oxygen <=> 3-(Methylthio)propanoate + Formate + CO (R07363, EC 1.13.11.53). Catalysed by 1,2-dihydroxy-3-keto-5-methylthiopentene dioxygenase: adi1.
Ethylene oxide <=> Ethylene glycol. Ethylene oxide + H2O <=> Ethylene glycol (R05842, EC 3.3.2.10). Catalysed by soluble epoxide hydrolase / lipid-phosphate phosphatase: ephx2 (133976297).
Phytic acid <=> 1-Diphosinositol pentakisphosphate. ATP + Phytic acid <=> ADP + 1-Diphosinositol pentakisphosphate (R05799, EC 2.7.4.24). Catalysed by inositol-hexakisphosphate/diphosphoinositol-pentakisphosphate 1-kinase: ppip5k1a (133978388), 133982582.

The pathway described above: Metabolic pathways - Scomber scombrus (Atlantic mackerel)
KEGG pathway ssco01100
